AGORA2 Lachnospira nov ERR1203977: Beta-alanine metabolism
Organism: Lachnospira nov ERR1203977
3 reactions and 1 gene.
Reactions are grouped by the subsystem they have in other AGORA2 strains.

1. Aminobutyraldehyde Dehydrogenase, EC 1.2.1.-, 1.2.1.19, 1.2.1.3
   4-Aminobutanal + H2O + NAD+ => 4-Aminobutanoate + 2 H+ + NADH  (cytoplasm)
   Genes: ERR1203977.contigs.RAST.CDS.566

2. 4-Aminobutyraldehyde:nad[c]+ oxidoreductase, EC 1.2.1.3
   4-Aminobutanal + H2O + NADP+ <=> 4-Aminobutanoate + 2 H+ + NADPH  (cytoplasm)
   Genes: ERR1203977.contigs.RAST.CDS.566

3. Beta-Aminopropion Aldehyde:NAD+ Oxidoreductase
   beta-Aminopropion aldehyde + H2O + NAD+ => beta-alanine + 2 H+ + NADH  (cytoplasm)
   Genes: ERR1203977.contigs.RAST.CDS.566